D-Amino acid metabolism - Rhodococcus sp. 2G
KEGG pathway rhzg00470
Organism: Rhodococcus sp. 2G (Prokaryotes > Bacteria > Actinomycetota > Rhodococcus)
The steps and any description are KEGG's general ones. This genome's genes are matched to them by orthology.
Only part of this genome's gene assignments is listed here.
Class: Metabolism > Metabolism of other amino acids

## Reactions
- L-Alanine <=> D-Alanine (R00401, EC 5.1.1.1). Catalysed by alanine racemase: BO226_13360.
